Streptomycin biosynthesis in Burkholderia gladioli
Subsystem of KBase model GCF_000959725.1, a genome-scale metabolic model of Burkholderia gladioli. It holds 7 reactions and 15 genes.
The model file names no subsystems; reactions are grouped by the subsystem or pathway that their identifiers have in BiGG, VMH, KEGG or MetaCyc, so a group may be only a fragment of its pathway.

- Glucose-1-phosphate + TTP <-> PPi + dTDPglucose in the cytosol. dTTP:alpha-D-glucose-1-phosphate thymidylyltransferase (EC 2.7.7.24), encoded by BM43_RS07570 and BM43_RS27550. KEGG R02328.
- dTDPglucose -> H2O + dTDP-4-oxo-6-deoxy-D-glucose in the cytosol. dTDPglucose 4,6-hydro-lyase (EC 4.2.1.46), encoded by BM43_RS27545 and BM43_RS21020 and BM43_RS07605. KEGG R06513.
- dTDP-4-oxo-6-deoxy-D-glucose <-> dTDP-4-oxo-L-rhamnose in the cytosol. dTDP-4-dehydro-6-deoxy-D-glucose 3,5-epimerase (EC 5.1.3.13), encoded by BM43_RS07600 and BM43_RS27555. KEGG R06514.
- NADP + dTDP-rhamnose <-> NADPH + H+ + dTDP-4-oxo-L-rhamnose in the cytosol. dTDP-6-deoxy-L-mannose:NADP+ 4-oxidoreductase (EC 1.1.1.133), encoded by BM43_RS27560 and BM43_RS16055. KEGG R02777.
- H2O + Inositol 3-phosphate -> Phosphate + L-Inositol in the cytosol. 1D-myo-Inositol 3-phosphate phosphohydrolase (EC 3.1.3.25), encoded by BM43_RS17425 and BM43_RS15925. KEGG R01187.
- NAD + L-Inositol <-> NADH + H+ + 2-Inosose in the cytosol. myo-Inositol:NAD+ 2-oxidoreductase (EC 1.1.1.18), encoded by BM43_RS31495 and BM43_RS31490. KEGG R01183.
- ATP + D-Glucose <-> ADP + H+ + D-glucose-6-phosphate in the cytosol. ATP:D-glucose 6-phosphotransferase (EC 2.7.1.1, 2.7.1.2), encoded by BM43_RS04625 and BM43_RS27985. KEGG R00299.

Genes: BM43_RS07600, BM43_RS27555, BM43_RS27545, BM43_RS21020, BM43_RS07605, BM43_RS31495, BM43_RS31490, BM43_RS07570, BM43_RS27550, BM43_RS17425, BM43_RS15925, BM43_RS04625, BM43_RS27985, BM43_RS27560, BM43_RS16055